Path2Models BMID000000140538: Zeatin biosynthesis
Organism: Pediococcus pentosaceus (strain ATCC 25745 / 183-1w)
1 reaction and 1 gene.
The model assigns no subsystems; reactions are grouped by the KEGG pathway of their KEGG reaction, so a group may be only a fragment of its pathway. Arrows are two-way because the pipeline did not curate directions.

1. delta2-isopentenyl-diphosphate:tRNA isopentenyltransferase, EC 2.5.1.75, 2.5.1.8
   Dimethylallyl diphosphate + polynucleotide <=> diphosphate(3-) + tRNA containing 6-isopentenyladenosine  (intracellular)
   Genes: miaA [PEPE_0736]